One subsystem of SRR9219933.asm1 (Gibbons-Lab/2021_microbiome_course_data), a genome-scale metabolic model of an organism or community that the file does not name: 20 reactions and 24 genes.
The model file names no subsystems; reactions are grouped by the subsystem or pathway that their identifiers have in BiGG, VMH, KEGG or MetaCyc, so a group may be only a fragment of its pathway.

1. 3-deoxy-D-arabino-heptulosonate 7-phosphate synthetase, EC 2.5.1.54
   D-Erythrose 4-phosphate + H2O + Phosphoenolpyruvate => 2-Dehydro-3-deoxy-D-arabino-heptonate 7-phosphate + Phosphate  (cytosol)
   Genes: k141_46_206 or k141_46_207

2. 3-dehydroquinate synthase, EC 4.2.3.4
   2-Dehydro-3-deoxy-D-arabino-heptonate 7-phosphate => 3-Dehydroquinate + Phosphate  (cytosol)
   Genes: k141_46_702

3. 3-dehydroquinate dehydratase, irreversible, EC 4.2.1.10
   3-Dehydroquinate => 3-Dehydroshikimate + H2O  (cytosol)
   Genes: k141_45_80 or k141_46_702 or k141_46_703

4. Shikimate dehydrogenase, EC 1.1.1.25, 1.1.1.282
   3-Dehydroshikimate + H+ + NADPH <=> NADP+ + Shikimate  (cytosol)
   Genes: k141_46_702 or k141_46_886

5. Shikimate kinase, EC 2.7.1.71
   ATP + Shikimate => ADP + H+ + Shikimate 5-phosphate  (cytosol)
   Genes: k141_46_702

6. 3-phosphoshikimate 1-carboxyvinyltransferase, EC 2.5.1.19
   Phosphoenolpyruvate + Shikimate 5-phosphate <=> 5-O-(1-Carboxyvinyl)-3-phosphoshikimate + Phosphate  (cytosol)
   Genes: k141_46_1126 or k141_46_674 or k141_46_702

7. Chorismate synthase, EC 4.2.3.5
   5-O-(1-Carboxyvinyl)-3-phosphoshikimate => Chorismate + Phosphate  (cytosol)
   Genes: k141_46_701

8. Anthranilate synthase, EC 4.1.3.27
   Chorismate + L-Glutamine => Anthranilate + L-Glutamate + H+ + Pyruvate  (cytosol)
   Genes: k141_27_34 or k141_46_943 or (k141_27_34 and k141_46_943) or (k141_46_1084 and k141_46_943)

9. Anthranilate phosphoribosyltransferase, EC 2.4.2.18
   Anthranilate + 5-Phospho-alpha-D-ribose 1-diphosphate => Diphosphate + N-(5-Phospho-D-ribosyl)anthranilate  (cytosol)
   Genes: k141_27_34 or k141_46_1084 or k141_46_943

10. Phosphoribosylanthranilate isomerase (irreversible), EC 5.3.1.24
   N-(5-Phospho-D-ribosyl)anthranilate => 1-(2-Carboxyphenylamino)-1-deoxy-D-ribulose 5-phosphate  (cytosol)
   Genes: k141_46_1187 or k141_46_476

11. Indole-3-glycerol-phosphate synthase, EC 4.1.1.48
   1-(2-Carboxyphenylamino)-1-deoxy-D-ribulose 5-phosphate + H+ => C'-(3-Indolyl)-glycerol 3-phosphate + CO2 + H2O  (cytosol)
   Genes: k141_27_34 or k141_46_942

12. Tryptophan synthase (indoleglycerol phosphate), EC 4.2.1.20
   C'-(3-Indolyl)-glycerol 3-phosphate + L-Serine => Glyceraldehyde 3-phosphate + H2O + L-Tryptophan  (cytosol)
   Genes: k141_46_941 or k141_46_942 or (k141_46_941 and k141_46_942)

13. Tryptophan synthase (indoleglycerol phosphate), EC 4.1.2.8, 4.2.1.20
   C'-(3-Indolyl)-glycerol 3-phosphate => Glyceraldehyde 3-phosphate + Indole  (cytosol)
   Genes: k141_46_941 or k141_46_942 or (k141_46_941 and k141_46_942)

14. Tryptophan synthase (indole), EC 4.2.1.122, 4.2.1.20
   Indole + L-Serine => H2O + L-Tryptophan  (cytosol)
   Genes: k141_46_942 or (k141_46_941 and k141_46_942)

15. Phenylalanine transaminase, EC 2.6.1.1, 2.6.1.5, 2.6.1.57, 2.6.1.9
   2-Oxoglutarate + L-Phenylalanine <=> L-Glutamate + Phenylpyruvate  (cytosol)
   Genes: k141_15_8 or k141_46_1191 or k141_46_132 or k141_46_179 or k141_46_458 or k141_46_893

16. Tyrosine transaminase, EC 2.6.1.1, 2.6.1.5, 2.6.1.57, 2.6.1.9
   2-Oxoglutarate + L-Tyrosine <=> 3-(4-Hydroxyphenyl)pyruvate + L-Glutamate  (cytosol)
   Genes: k141_15_8 or k141_46_1191 or k141_46_132 or k141_46_179 or k141_46_458 or k141_46_893

17. Tyrosine transaminase  irreversible, EC 2.6.1.1, 2.6.1.5, 2.6.1.57, 2.6.1.9
   3-(4-Hydroxyphenyl)pyruvate + L-Glutamate => 2-Oxoglutarate + L-Tyrosine  (cytosol)
   Genes: k141_46_179

18. Chorismate mutase, EC 5.4.99.5
   Chorismate => Prephenate  (cytosol)
   Genes: k141_45_94

19. Prephenate dehydrogenase, EC 1.3.1.12
   NAD+ + Prephenate => 3-(4-Hydroxyphenyl)pyruvate + CO2 + NADH  (cytosol)
   Genes: k141_45_94 or k141_46_1126

20. Prephenate dehydratase, EC 4.2.1.51, 4.2.1.91
   H+ + Prephenate => CO2 + H2O + Phenylpyruvate  (cytosol)
   Genes: k141_46_1127

Subsystem: Tyrosine, Tryptophan, and Phenylalanine Metabolism